agita_genomic (mishakula-group/Dechloromonas_agitata_GSM): oleate beta-oxidation (thioesterase-dependent, yeast)
Organism: an organism or community that the file does not name
5 reactions and 1 gene.

1. 3-cis-Dodecenoyl-CoA delta3-cis-delta2-trans-isomerase (rxn02869_c0), EC 5.3.3.8
   (3Z)-Dodecenoyl-CoA <=> H+-c0 + (2E)-Dodecenoyl-CoA-c0  (cytosol)
   Genes: NZ_KI912532_1_2270378_2272243

2. cis,cis-3,6-Dodecadienoyl-CoA delta3-cis-delta2-trans-isomerase (rxn03254_c0), EC 5.3.3.8
   cis,cis-3,6-Dodecadienoyl-CoA <=> trans,cis-Lauro-2,6-dienoyl-CoA  (cytosol)
   Genes: NZ_KI912532_1_2270378_2272243

3. hexadecenoyl-coa cis-trans isomerization (rxn08706_c0), EC 5.3.3.8
   Hexadecenoyl-CoA => H+-c0 + (2E)-Hexadecenoyl-CoA-c0  (cytosol)
   Genes: NZ_KI912532_1_2270378_2272243

4. Octadecenoyl-coa cis-trans isomerization (rxn09038_c0), EC 5.3.3.8
   Octadecenoyl-CoA => (2E)-Octadecenoyl-CoA-c0  (cytosol)
   Genes: NZ_KI912532_1_2270378_2272243

5. tetradecenoyl-coa cis-trans isomerization (rxn09288_c0), EC 5.3.3.8
   Tetradecenoyl-CoA => H+-c0 + (2E)-Tetradecenoyl-CoA-c0  (cytosol)
   Genes: NZ_KI912532_1_2270378_2272243